One subsystem of Path2Models BMID000000140684, a genome-scale metabolic model of Acinetobacter baumannii (strain AB307-0294): 31 reactions and 31 genes.
The model assigns no subsystems; reactions are grouped by the KEGG pathway of their KEGG reaction, so a group may be only a fragment of its pathway. Arrows are two-way because the pipeline did not curate directions.

- H2O + heme b + Farnesyl diphosphate <-> diphosphate(3-) + ferroheme o in the intracellular. protoheme IX farnesyltransferase (EC 2.5.1.-), encoded by ABBFA_001294 or MetaCyc_GKC3_1299_MONOMER.
- ATP + L-glutamate + tRNA(Glu) <-> diphosphate(3-) + AMP + L-glutamyl-tRNA(Glu) in the intracellular. L-glutamate:tRNA(Glu) ligase (AMP-forming) (EC 6.1.1.17, 6.1.1.24), encoded by ABBFA_000308 or MetaCyc_GKC3_310_MONOMER.
- H(+) + NADPH + L-glutamyl-tRNA(Glu) <-> (S)-4-amino-5-oxopentanoic acid zwitterion + NADP(+) + tRNA(Glu) in the intracellular. L-glutamate-semialdehyde: NADP+ oxidoreductase(L-glutamyl-tRNA(Glu)-forming) (EC 1.2.1.70), encoded by ABBFA_002775 or MetaCyc_GKC3_2780_MONOMER.
- 5-aminolevulinate <-> (S)-4-amino-5-oxopentanoic acid zwitterion in the intracellular. (S)-4-Amino-5-oxopentanoate 4,5-aminomutase (EC 5.4.3.8), encoded by ABBFA_000992 or MetaCyc_GKC3_998_MONOMER.
- H(+) + GTP + adenosylcobinamide phosphate(1-) <-> diphosphate(3-) + adenosylcobinamide-GDP in the intracellular. R05222 (EC 2.7.7.62), encoded by ABBFA_001838 or MetaCyc_GKC3_1843_MONOMER.
- H(+) + GMP(3-) + adenosylcobalamin <-> adenosylcobinamide-GDP + alpha-ribazole in the intracellular. R05223 (EC 2.7.8.26), encoded by ABBFA_001834 or MetaCyc_GKC3_1839_MONOMER.
- alpha-ribazole + phosphate <-> alpha-ribazole 5'-phosphate(2-) + H2O in the intracellular. R04594 (EC 3.1.3.73), encoded by ABBFA_001836 or MetaCyc_GKC3_1841_MONOMER.
- H(+) + alpha-ribazole 5'-phosphate(2-) + nicotinate <-> 5,6-dimethylbenzimidazole + nicotinate beta-D-ribonucleotide in the intracellular. Nicotinate-nucleotide:dimethylbenzimidazole phospho-D-ribosyltransferase (EC 2.4.2.21), encoded by ABBFA_001837 or MetaCyc_GKC3_1842_MONOMER.
- 2 H(+) + heme b <-> Fe(2+) + Protoporphyrin in the intracellular. protoheme ferro-lyase (protoporphyrin-forming) (EC 4.99.1.1), encoded by ABBFA_003155 or MetaCyc_GKC3_3162_MONOMER.
- H(+) + 2 H(+) + siroheme <-> Fe(2+) + sirohydrochlorin in the intracellular. S-Adenosyl-L-methionine:uroporphyrin-III C-methyltransferase (EC 4.99.1.4), encoded by ABBFA_000742.
- H(+) + NADH(2-) + sirohydrochlorin <-> NAD(+) + dihydrosirohydrochlorin in the intracellular. S-Adenosyl-L-methionine:uroporphyrin-III C-methyltransferase (EC 1.3.1.76, 2.1.1.107), encoded by ABBFA_000742.
- H(+) + 2 S-adenosyl-L-homocysteine + dihydrosirohydrochlorin <-> 2 S-adenosyl-L-methionine + uroporphyrinogen III(8-) in the intracellular. S-adenosyl-L-methionine:uroporphyrin-III C-methyltransferase (EC 2.1.1.107), encoded by ABBFA_000742.
- 2 CO(2) + 2 5'-deoxyadenosine + protoporphyrinogen(2-) + 2 L-methionine zwitterion <-> 2 S-adenosyl-L-methionine + coproporphyrinogen III(4-) in the intracellular. coproporphyrinogen-III:S-adenosyl-L-methionine oxidoreductase(decarboxylating) (EC 1.3.99.22), encoded by ABBFA_000653 or ABBFA_003141 or ABBFA_000403.
- H(+) + precorrin-5(8-) + S-adenosyl-L-homocysteine <-> precorrin-4(8-) + S-adenosyl-L-methionine in the intracellular. S-adenosyl-L-methionine:precorrin-4 C11 methyltransferase (EC 2.1.1.133), no gene assigned.
- 2 H(+) + dioxygen + coproporphyrinogen III(4-) <-> 2 CO(2) + 2 H2O + protoporphyrinogen(2-) in the intracellular. Coproporphyrinogen:oxygen oxidoreductase(decarboxylating) (EC 1.3.3.3), encoded by ABBFA_000403 or ABBFA_000653 or ABBFA_003141 or MetaCyc_GKC3_405_MONOMER.
- 4 H(+) + uroporphyrinogen III(8-) <-> 4 CO(2) + coproporphyrinogen III(4-) in the intracellular. Uroporphyrinogen-III carboxy-lyase (EC 4.1.1.37), encoded by ABBFA_001072 or MetaCyc_GKC3_1077_MONOMER.
- 4 H(+) + uroporphyrinogen I <-> 4 CO(2) + coproporphyrinogen I in the intracellular. Uroporphyrinogen I carboxy-lyase (EC 4.1.1.37), encoded by ABBFA_001072 or MetaCyc_GKC3_1077_MONOMER.
- 3 hydrogen peroxide + Protoporphyrin <-> protoporphyrinogen(2-) + 3 dioxygen in the intracellular. protoporphyrinogen-IX:oxygen oxidoreductase (EC 1.3.3.4), no gene assigned.
- H2O + uroporphyrinogen III(8-) <-> preuroporphyrinogen(8-) in the intracellular. Hydroxymethylbilane hydro-lyase(cyclizing) (EC 4.2.1.75), encoded by ABBFA_003270.
- H2O + 4 porphobilinogen(1-) <-> 4 NH4(+) + preuroporphyrinogen(8-) in the intracellular. porphobilinogen:(4-[2-carboxyethyl]-3-[carboxymethyl]pyrrol-2-yl)methyltransferase (hydrolysing) (EC 2.5.1.61, 4.2.1.24, 4.3.1.8), encoded by ABBFA_003271.
- H(+) + 2 H2O + porphobilinogen(1-) <-> 2 5-aminolevulinate in the intracellular. 5-aminolevulinate hydro-lyase (adding 5-aminolevulinate and cyclizing; porphobilinogen-forming) (EC 4.2.1.24), encoded by ABBFA_002709 or MetaCyc_GKC3_2714_MONOMER.
- H(+) + ATP + Cob(I)yrinate a,c diamide <-> adenosylcob(III)yrinate a,c-diamide + triphosphate(4-) in the intracellular. ATP:cob(I)yrinic acid-a,c-diamide Cobeta-adenosyltransferase (EC 2.5.1.17), encoded by ABBFA_000584.
- 4 H(+) + 4 ADP + adenosylcobyrate + 4 L-glutamate + 4 phosphate <-> adenosylcob(III)yrinate a,c-diamide + 4 H2O + 4 ATP + 4 L-glutamine zwitterion in the intracellular. R05225 (EC 6.3.5.10), no gene assigned.
- 2 H2O + 2 ATP + 2 L-glutamine zwitterion + hydrogenobyrinate <-> 2 H(+) + 2 ADP + 2 L-glutamate + 2 phosphate + hydrogenobyrinate a,c-diamide in the intracellular. R05224 (EC 6.3.5.9), no gene assigned.
- H2O + ATP + Co(2+) + hydrogenobyrinate a,c-diamide <-> 3 H(+) + ADP + phosphate + cob(II)yrinic acid a,c diamide(4-) in the intracellular. hydrogenobyrinic-acid-a,c-diamide:cobalt cobalt-ligase (ADP-forming) (EC 6.6.1.2), no gene assigned.
- H(+) + cob(I)inamide + ATP <-> triphosphate(4-) + adenosylcobinamide in the intracellular. ATP:cobinamide Cobeta-adenosyltransferase (EC 2.5.1.17), encoded by ABBFA_000584 or MetaCyc_GKC3_590_MONOMER.
- H(+) + ADP + adenosylcobinamide phosphate(1-) <-> ATP + adenosylcobinamide in the intracellular. R05221 (EC 2.7.1.156), encoded by ABBFA_001838.
- H(+) + GTP + adenosylcobinamide <-> H(+) + GDP(2-) + adenosylcobinamide phosphate(1-) in the intracellular. R06558 (EC 2.7.1.156), encoded by ABBFA_001838.
- H(+) + ADP + adenosylcobinamide phosphate(1-) + phosphate <-> (R)-1-ammoniopropan-2-yl phosphate(1-) + ATP + adenosylcobyrate in the intracellular. adenosylcobyric acid:(R)-1-aminopropan-2-yl phosphate ligase (EC 6.3.1.10), no gene assigned.
- H(+) + ATP + cob(I)alamin <-> triphosphate(4-) + adenosylcobalamin in the intracellular. ATP:cob(I)alamin Co-beta-adenosyltransferase (EC 2.5.1.17), encoded by MetaCyc_GKC3_590_MONOMER.
- H(+) + precorrin-8X(7-) <-> hydrogenobyrinate in the intracellular. Precorrin 8X 11,12-methylmutase (EC 5.4.1.2), no gene assigned.

Genes: ABBFA_000653, ABBFA_003141, ABBFA_000403, MetaCyc_GKC3_405_MONOMER, ABBFA_001294, MetaCyc_GKC3_1299_MONOMER, ABBFA_003155, MetaCyc_GKC3_3162_MONOMER, ABBFA_001072, MetaCyc_GKC3_1077_MONOMER, ABBFA_003270, ABBFA_000742, ABBFA_003271, ABBFA_002709, MetaCyc_GKC3_2714_MONOMER, ABBFA_000992, MetaCyc_GKC3_998_MONOMER, ABBFA_002775, MetaCyc_GKC3_2780_MONOMER, ABBFA_000308, MetaCyc_GKC3_310_MONOMER, ABBFA_000584, MetaCyc_GKC3_590_MONOMER, ABBFA_001838, MetaCyc_GKC3_1843_MONOMER, ABBFA_001834, MetaCyc_GKC3_1839_MONOMER, ABBFA_001836, MetaCyc_GKC3_1841_MONOMER, ABBFA_001837, MetaCyc_GKC3_1842_MONOMER

Subsystem: Porphyrin and chlorophyll metabolism